L-aspartate degradation I in an organism or community that the file does not name
Subsystem of SGB_008 (petemeng/metagenomics-best-practices), a genome-scale metabolic model of an organism or community that the file does not name. It holds 7 reactions and 1 gene.

1. L-Aspartate:2-oxoglutarate aminotransferase (rxn00260_c0), EC 2.6.1.1, 2.6.1.57, 2.6.1.27
   2-Oxoglutarate + L-Aspartate ⇌ L-Glutamate + Oxaloacetate  (cytosol)
   Genes: SGB_008__k141_7108_5

2. L-Phenylalanine:2-oxoglutarate aminotransferase (rxn00493_c0), EC 2.6.1.1, 2.6.1.57, 2.6.1.27
   2-Oxoglutarate + L-Phenylalanine ⇌ L-Glutamate + Phenylpyruvate  (cytosol)
   Genes: SGB_008__k141_7108_5

3. L-Tyrosine:2-oxoglutarate aminotransferase (rxn00527_c0), EC 2.6.1.1, 2.6.1.57, 2.6.1.27
   2-Oxoglutarate + L-Tyrosine ⇌ L-Glutamate + p-hydroxyphenylpyruvate  (cytosol)
   Genes: SGB_008__k141_7108_5

4. L-Cysteine:2-oxoglutarate aminotransferase (rxn00647_c0), EC 2.6.1.1, 2.6.1.57, 2.6.1.27
   2-Oxoglutarate + L-Cysteine ⇌ L-Glutamate + Mercaptopyruvate  (cytosol)
   Genes: SGB_008__k141_7108_5

5. L-Cysteate:2-oxoglutarate aminotransferase (rxn01757_c0), EC 2.6.1.1, 2.6.1.57, 2.6.1.27
   2-Oxoglutarate + L-Cysteate ⇌ L-Glutamate + 3-Sulfopyruvate  (cytosol)
   Genes: SGB_008__k141_7108_5

6. 3-Sulfino-L-alanine:2-oxoglutarate aminotransferase (rxn01906_c0), EC 2.6.1.1, 2.6.1.57, 2.6.1.27
   2-Oxoglutarate + 3-Sulfinoalanine ⇌ L-Glutamate + 3-Sulfinopyruvate  (cytosol)
   Genes: SGB_008__k141_7108_5

7. L-erythro-4-Hydroxyglutamate:2-oxoglutarate aminotransferase (rxn15507_c0), EC 2.6.1.1, 2.6.1.57, 2.6.1.27
   2-Oxoglutarate + (2S,4R)-2-amino-4-hydroxypentanedioate ⇌ L-Glutamate + (2R)-2-hydroxy-4-oxopentanedioate  (cytosol)
   Genes: SGB_008__k141_7108_5